Cardiolipin Biosynthesis CL(8:0/11:0/16:0/i-19:0) (SMP0226687)

Organism: Homo sapiens
Category: Metabolite Pathway / Metabolic

Description
Cardiolipin (CL) is an important component of the inner mitochondrial membrane where it constitutes about 20% of the total lipid composition. It is essential for the optimal function of numerous enzymes that are involved in mitochondrial energy metabolism (Wikipedia). Cardiolipin biosynthesis occurs mainly in the mitochondria, but there also exists an alternative synthesis route for CDP-diacylglycerol that takes place in the endoplasmic reticulum. This second route may supplement this pathway. All membrane-localized enzymes are coloured dark green in the image. First, dihydroxyacetone phosphate (or glycerone phosphate) from glycolysis is used by the cytosolic enzyme glycerol-3-phosphate dehydrogenase [NAD(+)] to synthesize sn-glycerol 3-phosphate. Second, the mitochondrial outer membrane enzyme glycerol-3-phosphate acyltransferase esterifies an acyl-group to the sn-1 position of sn-glycerol 3-phosphate to form 1-acyl-sn-glycerol 3-phosphate (lysophosphatidic acid or LPA). Third, the enzyme 1-acyl-sn-glycerol-3-phosphate acyltransferase converts LPA into phosphatidic acid (PA or 1,2-diacyl-sn-glycerol 3-phosphate) by esterifying an acyl-group to the sn-2 position of the glycerol backbone. PA is then transferred to the inner mitochondrial membrane to continue cardiolipin synthesis. Fourth, magnesium-dependent phosphatidate cytidylyltransferase catalyzes the conversion of PA into CDP-diacylglycerol. Fifth, CDP-diacylglycerol--glycerol-3-phosphate 3-phosphatidyltransferase synthesizes phosphatidylglycerophosphate (PGP). Sixth, phosphatidylglycerophosphatase and protein-tyrosine phosphatase dephosphorylates PGP to form phosphatidylglycerol (PG). Last, cardiolipin synthase catalyzes the synthesis of cardiolipin by transferring a phosphatidyl group from a second CDP-diacylglycerol to PG. It requires a divalent metal cation cofactor.

Proteins
Glycerol-3-phosphate dehydrogenase [NAD(+)], cytoplasmic (GPD1, P21695); 1-Acyl-sn-glycerol-3-phosphate acyltransferase epsilon (AGPAT5, Q9NUQ2); Phosphatidate cytidylyltransferase 2 (CDS2, O95674); CDP-diacylglycerol--glycerol-3-phosphate 3-phosphatidyltransferase, mitochondrial (PGS1, Q32NB8); Phosphatidylglycerophosphatase and protein-tyrosine phosphatase 1 (PTPMT1, Q8WUK0); Cardiolipin synthase (CRLS1, Q9UJA2); Glycerol-3-phosphate acyltransferase

Genes in the diagram
GPAM

Metabolites
CDP-DG(16:0/i-19:0); Coenzyme A; Cytidine monophosphate; Cytidine triphosphate; Dihydroxyacetone phosphate; Glycerol 3-phosphate; Hydrogen Ion; LysoPA(8:0/0:0); NAD; NADH; Octanoyl-CoA; PG(16:0/16:0); Phosphate; Pyrophosphate; Undecanoyl-CoA; Water

Reactions among these elements
1. Dihydroxyacetone phosphate + NADH => Glycerol 3-phosphate + NAD; enzyme: Glycerol-3-phosphate dehydrogenase [NAD(+)], cytoplasmic (GPD1)
2. Octanoyl-CoA + Glycerol 3-phosphate => Coenzyme A + LysoPA(8:0/0:0); enzyme: Glycerol-3-phosphate acyltransferase (GPAM)

References
PMID 16678169, PMID 21173190, PMID 22409430, PMID 18238778, PMID 16460752, PMID 24549054, PMID 7772607, PMID 14702039, PMID 17974005